One subsystem of Fusarium_graminearum_carvefungi_after_stoichiometry_correction (JorgeAEP/JorgeEspejel_MasterThesis), a genome-scale metabolic model of Fusarium graminearum: 10 reactions and 4 genes.
The model file names no subsystems; reactions are grouped by the subsystem or pathway that their identifiers have in BiGG, VMH, KEGG or MetaCyc, so a group may be only a fragment of its pathway.

1. 15-cis-phytoene:acceptor oxidoreductase (1.3.99.28|1.3.99.29|1.3.99.30|1.3.99.31)
   2 ferricytochrome c + 15-cis-phytoene => 2 ferrocytochrome c + all-trans-phytofluene  (cytosol)
   Genes: XP_011322715.1
   KEGG R09692

2. 15-cis-phytoene:acceptor oxidoreductase (1.3.99.28|1.3.99.29|1.3.99.30|1.3.99.31|1.3.5.5)
   2 ferricytochrome c + all-trans-phytofluene => 2 ferrocytochrome c + all-trans-zeta-carotene  (cytosol)
   Genes: XP_011322715.1
   KEGG R04787

3. zeta-Carotene, hydrogen-donor:oxygen oxidoreductase (1.3.5.6|1.3.99.26|1.3.99.28|1.3.99.30|1.3.99.31)
   2 ferricytochrome c + all-trans-zeta-carotene => 2 ferrocytochrome c + neurosporene  (cytosol)
   Genes: XP_011322715.1
   KEGG R04798

4. Neurosporene, hydrogen-donor:oxygen oxidoreductase (1.3.5.6|1.3.99.26|1.3.99.30|1.3.99.31)
   2 ferricytochrome c + neurosporene => lycopene + 2 ferrocytochrome c  (cytosol)
   Genes: XP_011322715.1
   KEGG R04800

5. 15-cis-phytoene:acceptor oxidoreductase (3,4-didehydrolycopene-forming)(1.3.99.30)
   lycopene + 2 ferricytochrome c => all-trans-3,4-didehydrolycopene + 2 ferrocytochrome c  (cytosol)
   Genes: XP_011322715.1
   KEGG R07518

6. lycopene cyclase (5.5.1.19)
   all-trans-3,4-didehydrolycopene => torulene  (cytosol)
   Genes: FGSG_03066
   KEGG R10508

7. torulene:oxygen 4'.5'-oxidoreductase (bond-cleaving) (1.13.11.59)
   dioxygen + torulene => 3-methyl-2-butenal + 4'-apo-beta-carotenal  (cytosol)
   Genes: FGSG_02625
   KEGG R09782

8. 4'-apo-beta.psi-carotenal:NAD+ oxidoreductase (1.2.1.82)
   4'-apo-beta-carotenal + water + NAD(1-) => H+ + NADH(2-) + neurosporaxanthin  (cytosol)
   Genes: FGSG_09960
   KEGG R09783

9. carotenoid beta-end group lyase (decyclizing) (5.5.1.19)
   lycopene => gamma-carotene  (cytosol)
   Genes: FGSG_03066
   KEGG R05341

10. carotenoid beta-end group lyase (decyclizing) (5.5.1.19)
   gamma-carotene => beta-Carotene  (cytosol)
   Genes: FGSG_03066
   KEGG R03824

Subsystem: Carotenoid biosynthesis